A KEGG organism pathway
Organism: Dokdonia sp. Dokd-P16 (Prokaryotes > Bacteria > Bacteroidota > Dokdonia)
Derived from the reference map by orthology, which does not show that the pathway is active here.

Reactions
  (S)-3-Hydroxyhexadecanoyl-CoA <=> 3-Oxopalmitoyl-CoA. (S)-3-Hydroxyhexadecanoyl-CoA + NAD+ <=> 3-Oxopalmitoyl-CoA + NADH + H+ (R04737, EC 1.1.1.35). Catalysed by 3-hydroxyacyl-CoA dehydrogenase: DCS32_13215.
  3-Oxopalmitoyl-CoA <=> Tetradecanoyl-CoA + Acetyl-CoA. Tetradecanoyl-CoA + Acetyl-CoA <=> CoA + 3-Oxopalmitoyl-CoA (R03991, EC 2.3.1.16). Catalysed by acetyl-CoA acyltransferase: DCS32_13210.
  (S)-3-Hydroxytetradecanoyl-CoA <=> 3-Oxotetradecanoyl-CoA. (S)-3-Hydroxytetradecanoyl-CoA + NAD+ <=> 3-Oxotetradecanoyl-CoA + NADH (R04739, EC 1.1.1.35). Catalysed by 3-hydroxyacyl-CoA dehydrogenase: DCS32_13215.
  3-Oxotetradecanoyl-CoA <=> Lauroyl-CoA + Acetyl-CoA. Lauroyl-CoA + Acetyl-CoA <=> CoA + 3-Oxotetradecanoyl-CoA (R03858, EC 2.3.1.16). Catalysed by acetyl-CoA acyltransferase: DCS32_13210.
  (S)-3-Hydroxydodecanoyl-CoA <=> 3-Oxododecanoyl-CoA. (S)-3-Hydroxydodecanoyl-CoA + NAD+ <=> 3-Oxododecanoyl-CoA + NADH + H+ (R04741, EC 1.1.1.35). Catalysed by 3-hydroxyacyl-CoA dehydrogenase: DCS32_13215.
  3-Oxododecanoyl-CoA <=> Decanoyl-CoA + Acetyl-CoA. Decanoyl-CoA + Acetyl-CoA <=> CoA + 3-Oxododecanoyl-CoA (R04742, EC 2.3.1.16). Catalysed by acetyl-CoA acyltransferase: DCS32_13210.
  (S)-Hydroxydecanoyl-CoA <=> 3-Oxodecanoyl-CoA. (S)-Hydroxydecanoyl-CoA + NAD+ <=> 3-Oxodecanoyl-CoA + NADH + H+ (R04743, EC 1.1.1.35). Catalysed by 3-hydroxyacyl-CoA dehydrogenase: DCS32_13215.
  3-Oxodecanoyl-CoA <=> Octanoyl-CoA + Acetyl-CoA. Octanoyl-CoA + Acetyl-CoA <=> CoA + 3-Oxodecanoyl-CoA (R03778, EC 2.3.1.16). Catalysed by acetyl-CoA acyltransferase: DCS32_13210.
  (S)-3-Hydroxyoctanoyl-CoA <=> 3-Oxooctanoyl-CoA. (S)-3-Hydroxyoctanoyl-CoA + NAD+ <=> 3-Oxooctanoyl-CoA + NADH + H+ (R04745, EC 1.1.1.35). Catalysed by 3-hydroxyacyl-CoA dehydrogenase: DCS32_13215.
  3-Oxooctanoyl-CoA <=> Hexanoyl-CoA + Acetyl-CoA. Hexanoyl-CoA + Acetyl-CoA <=> CoA + 3-Oxooctanoyl-CoA (R04747, EC 2.3.1.16). Catalysed by acetyl-CoA acyltransferase: DCS32_13210.
  (S)-Hydroxyhexanoyl-CoA <=> 3-Oxohexanoyl-CoA. (S)-Hydroxyhexanoyl-CoA + NAD+ <=> 3-Oxohexanoyl-CoA + NADH + H+ (R04748, EC 1.1.1.35). Catalysed by 3-hydroxyacyl-CoA dehydrogenase: DCS32_13215.
  3-Oxohexanoyl-CoA <=> Butanoyl-CoA + Acetyl-CoA. Acetyl-CoA + Butanoyl-CoA <=> CoA + 3-Oxohexanoyl-CoA (R01177, EC 2.3.1.16, 2.3.1.9). Catalysed by acetyl-CoA C-acetyltransferase: DCS32_13600; acetyl-CoA acyltransferase: DCS32_13210.
  (S)-3-Hydroxybutanoyl-CoA <=> Acetoacetyl-CoA. (S)-3-Hydroxybutanoyl-CoA + NAD+ <=> Acetoacetyl-CoA + NADH + H+ (R01975, EC 1.1.1.35). Catalysed by 3-hydroxyacyl-CoA dehydrogenase: DCS32_13215.
  Acetoacetyl-CoA <=> Acetyl-CoA. 2 Acetyl-CoA <=> CoA + Acetoacetyl-CoA (R00238, EC 2.3.1.16, 2.3.1.9). Catalysed by acetyl-CoA C-acetyltransferase: DCS32_13600; acetyl-CoA acyltransferase: DCS32_13210.
  Hexadecanoic acid <=> Palmitoyl-CoA. ATP + Hexadecanoic acid + CoA <=> AMP + Palmitoyl-CoA + Diphosphate (R01280, EC 6.2.1.3). Catalysed by long-chain-fatty-acid---CoA ligase: DCS32_13635, DCS32_07220.
  Glutaryl-CoA => Crotonoyl-CoA. Glutaryl-CoA + FAD <=> FADH2 + Crotonoyl-CoA + CO2 (R02487, EC 1.3.8.6). Catalysed by glutaryl-CoA dehydrogenase: DCS32_07780.
  Aldehyde <=> Fatty acid. Aldehyde + NAD+ + H2O <=> Fatty acid + NADH + H+ (R00631, EC 1.2.1.3). Catalysed by aldehyde dehydrogenase (NAD+): DCS32_10435.

This pathway is Fatty acid degradation - Dokdonia sp. Dokd-P16.
KEGG pathway dod00071
Class: Metabolism > Lipid metabolism

Modules complete in this genome
  beta-Oxidation, acyl-CoA synthesis (M00086)
